One subsystem of ecModel_batch (SysBioChalmers/EnzymeConstrained_humanModels), a genome-scale metabolic model of Homo sapiens: 228 reactions and 101 genes (part 2 of 2).

127. (No1)
   CMP-N-acetylneuraminate [Golgi apparatus] + GQ1c [Golgi apparatus] + 0.00047081 prot_O15466 [extracellular] -> CMP [Golgi apparatus] + GP1calpha [Golgi apparatus] + H+ [Golgi apparatus]
   Genes: ST8SIA5

128. (No1)
   GD3 [Golgi apparatus] + UDP-N-acetyl-D-galactosamine [Golgi apparatus] + 3.0418e-08 prot_Q00973 [extracellular] -> GD2 [Golgi apparatus] + H+ [Golgi apparatus] + UDP [Golgi apparatus]
   Genes: B4GALNT1

129. (No1)
   GD2 [Golgi apparatus] + UDP-galactose [Golgi apparatus] + 5.4616e-08 prot_O96024 [extracellular] -> GD1b [Golgi apparatus] + H+ [Golgi apparatus] + UDP [Golgi apparatus]
   Genes: B3GALT4

130. (arm)
   CMP-N-acetylneuraminate + GD1b -> pmet_HMR_8189  (Golgi apparatus)
   Genes: ST3GAL1 or ST3GAL4 or ST3GAL2

131. (No1)
   8.6806e-06 prot_Q11201 [extracellular] + pmet_HMR_8189 [Golgi apparatus] -> CMP [Golgi apparatus] + GT1b [Golgi apparatus] + H+ [Golgi apparatus]
   Genes: ST3GAL1

132. (No1)
   CMP-N-acetylneuraminate [Golgi apparatus] + GT1b [Golgi apparatus] + 0.00047081 prot_Q969X2 [extracellular] -> CMP [Golgi apparatus] + GQ1balpha [Golgi apparatus] + H+ [Golgi apparatus]
   Genes: ST6GALNAC6

133. (No1)
   CMP-N-acetylneuraminate [Golgi apparatus] + GT1b [Golgi apparatus] + 0.00047081 prot_O15466 [extracellular] -> CMP [Golgi apparatus] + GQ1b [Golgi apparatus] + H+ [Golgi apparatus]
   Genes: ST8SIA5

134. (No2)
   0.00047081 prot_Q11206 [extracellular] + pmet_HMR_8189 [Golgi apparatus] -> CMP [Golgi apparatus] + GT1b [Golgi apparatus] + H+ [Golgi apparatus]
   Genes: ST3GAL4

135. (No3)
   8.6806e-06 prot_Q16842 [extracellular] + pmet_HMR_8189 [Golgi apparatus] -> CMP [Golgi apparatus] + GT1b [Golgi apparatus] + H+ [Golgi apparatus]
   Genes: ST3GAL2

136. (No1)
   GM3 [Golgi apparatus] + UDP-N-acetyl-D-galactosamine [Golgi apparatus] + 3.0418e-08 prot_Q00973 [extracellular] -> GM2 [Golgi apparatus] + H+ [Golgi apparatus] + UDP [Golgi apparatus]
   Genes: B4GALNT1

137. (No1)
   GM2 [Golgi apparatus] + UDP-galactose [Golgi apparatus] + 5.4616e-08 prot_O96024 [extracellular] -> GM1 [Golgi apparatus] + H+ [Golgi apparatus] + UDP [Golgi apparatus]
   Genes: B3GALT4

138. (arm)
   CMP-N-acetylneuraminate + GM1 -> pmet_HMR_8188  (Golgi apparatus)
   Genes: ST3GAL1 or ST3GAL4 or ST3GAL2

139. (No1)
   8.6806e-06 prot_Q11201 [extracellular] + pmet_HMR_8188 [Golgi apparatus] -> CMP [Golgi apparatus] + GD1a [Golgi apparatus] + H+ [Golgi apparatus]
   Genes: ST3GAL1

140. (No1)
   CMP-N-acetylneuraminate [Golgi apparatus] + GD1a [Golgi apparatus] + 0.00047081 prot_Q969X2 [extracellular] -> CMP [Golgi apparatus] + GT1aalpha [Golgi apparatus] + H+ [Golgi apparatus]
   Genes: ST6GALNAC6

141. (No1)
   CMP-N-acetylneuraminate [Golgi apparatus] + GD1a [Golgi apparatus] + 0.00047081 prot_O15466 [extracellular] -> CMP [Golgi apparatus] + GT1a [Golgi apparatus] + H+ [Golgi apparatus]
   Genes: ST8SIA5

142. (No2)
   0.00047081 prot_Q11206 [extracellular] + pmet_HMR_8188 [Golgi apparatus] -> CMP [Golgi apparatus] + GD1a [Golgi apparatus] + H+ [Golgi apparatus]
   Genes: ST3GAL4

143. (No3)
   8.6806e-06 prot_Q16842 [extracellular] + pmet_HMR_8188 [Golgi apparatus] -> CMP [Golgi apparatus] + GD1a [Golgi apparatus] + H+ [Golgi apparatus]
   Genes: ST3GAL2

144. (No1)
   alpha-GalNAc-globoside [lysosome] + H+ [lysosome] + UDP [lysosome] + 1.7042e-05 prot_P17050 [extracellular] -> globoside [lysosome] + UDP-N-acetyl-D-galactosamine [lysosome]
   Genes: NAGA

145. (No1)
   D-galactosyl-N-acylsphingosine [Golgi apparatus] + PAPS [Golgi apparatus] + 0.0002572 prot_Q99999 [extracellular] -> H+ [Golgi apparatus] + PAP [Golgi apparatus] + sulfatide galactocerebroside [Golgi apparatus]
   Genes: GAL3ST1

146. (No1)
   H2O [lysosome] + sulfatide galactocerebroside [lysosome] + 1.6534e-05 prot_P15289 [extracellular] -> D-galactosyl-N-acylsphingosine [lysosome] + H+ [lysosome] + sulfate [lysosome]
   Genes: ARSA

147. (No1)
   D-galactosyl-N-acylsphingosine [lysosome] + H2O [lysosome] + 0.00018275 prot_P54803 [extracellular] -> ceramide pool [lysosome] + galactose [lysosome]
   Genes: GALC

148. (No1)
   ceramide pool [lysosome] + H2O [lysosome] + 3.0466e-05 prot_Q13510 [extracellular] -> sphingosine [lysosome] + fatty acid pool [lysosome]
   Genes: ASAH1

149. (No1)
   digalactosylceramide [lysosome] + H2O [lysosome] + 2.7778e-11 prot_P06280 [extracellular] -> D-galactosyl-N-acylsphingosine [lysosome] + galactose [lysosome]
   Genes: GLA

150. (No1)
   H2O [endoplasmic reticulum] + sphinganine-1-phosphate [endoplasmic reticulum] + 2.8607e-07 prot_Q9BX95 [extracellular] -> Pi [endoplasmic reticulum] + sphinganine [endoplasmic reticulum]
   Genes: SGPP1

151. (No1)
   H2O [endoplasmic reticulum] + sphingosine-1-phosphate [endoplasmic reticulum] + 2.8607e-07 prot_Q9BX95 [extracellular] -> Pi [endoplasmic reticulum] + sphingosine [endoplasmic reticulum]
   Genes: SGPP1

152. (No1)
   H2O [endoplasmic reticulum] + sphingosine-1-phosphate [endoplasmic reticulum] + 4.6529e-06 prot_O95470 [extracellular] -> ethanolamine-phosphate [endoplasmic reticulum] + H+ [endoplasmic reticulum] + palmitate [endoplasmic reticulum]
   Genes: SGPL1

153. (No1)
   ceramide pool [endoplasmic reticulum] + UDP-glucose [endoplasmic reticulum] + 0.10322 prot_Q16739 [extracellular] -> glucosylceramide pool [endoplasmic reticulum] + H+ [endoplasmic reticulum] + UDP [endoplasmic reticulum]
   Genes: UGCG

154. (arm)
   glucosylceramide pool + UDP-galactose -> pmet_HMR_0765  (endoplasmic reticulum)
   Genes: GLT8D1 or B4GALT7 or PIGV or PIGB or POMGNT1 or B4GALT1 or UGGT2 or GALNT7 or B4GALT2 or PIGZ or B4GALT4 or STT3A or UGGT1 or PIGM or OGT or GBGT1 or B3GNT7 or B4GALT5 or B4GALT3 or B3GALNT2 or POGLUT1 or STT3B or MGAT5B or B3GNT2 or POFUT3 or QTGAL or B3GNT4 or B3GNT5 or B3GNT8 or B3GNT3 or B3GALT5 or B3GLCT or ENSG00000189366 or FUT4 or POFUT4 or B3GNT9

155. (No1)
   pmet_HMR_0765 [endoplasmic reticulum] + 5.4616e-08 prot_Q68CQ7 [extracellular] -> H+ [endoplasmic reticulum] + LacCer pool [endoplasmic reticulum] + UDP [endoplasmic reticulum]
   Genes: GLT8D1

156. (No2)
   pmet_HMR_0765 [endoplasmic reticulum] + 5.4616e-08 prot_Q9UBV7 [extracellular] -> H+ [endoplasmic reticulum] + LacCer pool [endoplasmic reticulum] + UDP [endoplasmic reticulum]
   Genes: B4GALT7

157. (No3)
   pmet_HMR_0765 [endoplasmic reticulum] + 5.4616e-08 prot_Q9NUD9 [extracellular] -> H+ [endoplasmic reticulum] + LacCer pool [endoplasmic reticulum] + UDP [endoplasmic reticulum]
   Genes: PIGV

158. (No4)
   pmet_HMR_0765 [endoplasmic reticulum] + 5.4616e-08 prot_Q92521 [extracellular] -> H+ [endoplasmic reticulum] + LacCer pool [endoplasmic reticulum] + UDP [endoplasmic reticulum]
   Genes: PIGB

159. (No5)
   pmet_HMR_0765 [endoplasmic reticulum] + 5.4616e-08 prot_Q8WZA1 [extracellular] -> H+ [endoplasmic reticulum] + LacCer pool [endoplasmic reticulum] + UDP [endoplasmic reticulum]
   Genes: POMGNT1

160. (No6)
   5.4616e-08 prot_P15291 [extracellular] + pmet_HMR_0765 [endoplasmic reticulum] -> H+ [endoplasmic reticulum] + LacCer pool [endoplasmic reticulum] + UDP [endoplasmic reticulum]
   Genes: B4GALT1

161. (No7)
   pmet_HMR_0765 [endoplasmic reticulum] + 5.4616e-08 prot_Q9NYU1 [extracellular] -> H+ [endoplasmic reticulum] + LacCer pool [endoplasmic reticulum] + UDP [endoplasmic reticulum]
   Genes: UGGT2

162. (No8)
   5.4616e-08 prot_Q86SF2 [extracellular] + pmet_HMR_0765 [endoplasmic reticulum] -> H+ [endoplasmic reticulum] + LacCer pool [endoplasmic reticulum] + UDP [endoplasmic reticulum]
   Genes: GALNT7

163. (No9)
   5.4616e-08 prot_O60909 [extracellular] + pmet_HMR_0765 [endoplasmic reticulum] -> H+ [endoplasmic reticulum] + LacCer pool [endoplasmic reticulum] + UDP [endoplasmic reticulum]
   Genes: B4GALT2

164. (No10)
   pmet_HMR_0765 [endoplasmic reticulum] + 5.4616e-08 prot_Q86VD9 [extracellular] -> H+ [endoplasmic reticulum] + LacCer pool [endoplasmic reticulum] + UDP [endoplasmic reticulum]
   Genes: PIGZ

165. (No11)
   pmet_HMR_0765 [endoplasmic reticulum] + 7.716e-05 prot_O60513 [extracellular] -> H+ [endoplasmic reticulum] + LacCer pool [endoplasmic reticulum] + UDP [endoplasmic reticulum]
   Genes: B4GALT4

166. (No12)
   0.024172 prot_P46977 [extracellular] + pmet_HMR_0765 [endoplasmic reticulum] -> H+ [endoplasmic reticulum] + LacCer pool [endoplasmic reticulum] + UDP [endoplasmic reticulum]
   Genes: STT3A

167. (No13)
   pmet_HMR_0765 [endoplasmic reticulum] + 5.4616e-08 prot_Q9NYU2 [extracellular] -> H+ [endoplasmic reticulum] + LacCer pool [endoplasmic reticulum] + UDP [endoplasmic reticulum]
   Genes: UGGT1

168. (No14)
   pmet_HMR_0765 [endoplasmic reticulum] + 5.4616e-08 prot_Q9H3S5 [extracellular] -> H+ [endoplasmic reticulum] + LacCer pool [endoplasmic reticulum] + UDP [endoplasmic reticulum]
   Genes: PIGM

169. (No15)
   pmet_HMR_0765 [endoplasmic reticulum] + 0.00011201 prot_O15294 [extracellular] -> H+ [endoplasmic reticulum] + LacCer pool [endoplasmic reticulum] + UDP [endoplasmic reticulum]
   Genes: OGT

170. (No16)
   pmet_HMR_0765 [endoplasmic reticulum] + 5.4616e-08 prot_Q8N5D6 [extracellular] -> H+ [endoplasmic reticulum] + LacCer pool [endoplasmic reticulum] + UDP [endoplasmic reticulum]
   Genes: GBGT1

171. (No17)
   pmet_HMR_0765 [endoplasmic reticulum] + 5.4616e-08 prot_Q8NFL0 [extracellular] -> H+ [endoplasmic reticulum] + LacCer pool [endoplasmic reticulum] + UDP [endoplasmic reticulum]
   Genes: B3GNT7

172. (No18)
   5.4616e-08 prot_O43286 [extracellular] + pmet_HMR_0765 [endoplasmic reticulum] -> H+ [endoplasmic reticulum] + LacCer pool [endoplasmic reticulum] + UDP [endoplasmic reticulum]
   Genes: B4GALT5

173. (No19)
   5.4616e-08 prot_O60512 [extracellular] + pmet_HMR_0765 [endoplasmic reticulum] -> H+ [endoplasmic reticulum] + LacCer pool [endoplasmic reticulum] + UDP [endoplasmic reticulum]
   Genes: B4GALT3

174. (No20)
   pmet_HMR_0765 [endoplasmic reticulum] + 5.4616e-08 prot_Q8NCR0 [extracellular] -> H+ [endoplasmic reticulum] + LacCer pool [endoplasmic reticulum] + UDP [endoplasmic reticulum]
   Genes: B3GALNT2

175. (No21)
   pmet_HMR_0765 [endoplasmic reticulum] + 0.0076523 prot_Q8NBL1 [extracellular] -> H+ [endoplasmic reticulum] + LacCer pool [endoplasmic reticulum] + UDP [endoplasmic reticulum]
   Genes: POGLUT1

176. (No22)
   0.024172 prot_Q8TCJ2 [extracellular] + pmet_HMR_0765 [endoplasmic reticulum] -> H+ [endoplasmic reticulum] + LacCer pool [endoplasmic reticulum] + UDP [endoplasmic reticulum]
   Genes: STT3B

177. (No23)
   pmet_HMR_0765 [endoplasmic reticulum] + 1.3774e-06 prot_Q3V5L5 [extracellular] -> H+ [endoplasmic reticulum] + LacCer pool [endoplasmic reticulum] + UDP [endoplasmic reticulum]
   Genes: MGAT5B

178. (No24)
   pmet_HMR_0765 [endoplasmic reticulum] + 0.0015694 prot_Q9NY97 [extracellular] -> H+ [endoplasmic reticulum] + LacCer pool [endoplasmic reticulum] + UDP [endoplasmic reticulum]
   Genes: B3GNT2

179. (No25)
   pmet_HMR_0765 [endoplasmic reticulum] + 5.4616e-08 prot_Q6P4F1 [extracellular] -> H+ [endoplasmic reticulum] + LacCer pool [endoplasmic reticulum] + UDP [endoplasmic reticulum]
   Genes: POFUT3

180. (No26)
   pmet_HMR_0765 [endoplasmic reticulum] + 5.4616e-08 prot_Q67FW5 [extracellular] -> H+ [endoplasmic reticulum] + LacCer pool [endoplasmic reticulum] + UDP [endoplasmic reticulum]
   Genes: QTGAL

181. (No27)
   pmet_HMR_0765 [endoplasmic reticulum] + 0.0015694 prot_Q9C0J1 [extracellular] -> H+ [endoplasmic reticulum] + LacCer pool [endoplasmic reticulum] + UDP [endoplasmic reticulum]
   Genes: B3GNT4

182. (No28)
   pmet_HMR_0765 [endoplasmic reticulum] + 5.4616e-08 prot_Q9BYG0 [extracellular] -> H+ [endoplasmic reticulum] + LacCer pool [endoplasmic reticulum] + UDP [endoplasmic reticulum]
   Genes: B3GNT5

183. (No29)
   pmet_HMR_0765 [endoplasmic reticulum] + 5.4616e-08 prot_Q7Z7M8 [extracellular] -> H+ [endoplasmic reticulum] + LacCer pool [endoplasmic reticulum] + UDP [endoplasmic reticulum]
   Genes: B3GNT8

184. (No30)
   pmet_HMR_0765 [endoplasmic reticulum] + 0.0015694 prot_Q9Y2A9 [extracellular] -> H+ [endoplasmic reticulum] + LacCer pool [endoplasmic reticulum] + UDP [endoplasmic reticulum]
   Genes: B3GNT3

185. (No31)
   pmet_HMR_0765 [endoplasmic reticulum] + 5.4616e-08 prot_Q9Y2C3 [extracellular] -> H+ [endoplasmic reticulum] + LacCer pool [endoplasmic reticulum] + UDP [endoplasmic reticulum]
   Genes: B3GALT5

186. (No32)
   pmet_HMR_0765 [endoplasmic reticulum] + 5.4616e-08 prot_Q6Y288 [extracellular] -> H+ [endoplasmic reticulum] + LacCer pool [endoplasmic reticulum] + UDP [endoplasmic reticulum]
   Genes: B3GLCT

187. (No33)
   pmet_HMR_0765 [endoplasmic reticulum] + 5.4616e-08 prot_Q6GMV1 [extracellular] -> H+ [endoplasmic reticulum] + LacCer pool [endoplasmic reticulum] + UDP [endoplasmic reticulum]
   Genes: ENSG00000189366

188. (No34)
   pmet_HMR_0765 [endoplasmic reticulum] + 5.4616e-08 prot_P22083 [extracellular] -> H+ [endoplasmic reticulum] + LacCer pool [endoplasmic reticulum] + UDP [endoplasmic reticulum]
   Genes: FUT4

189. (No35)
   pmet_HMR_0765 [endoplasmic reticulum] + 5.4616e-08 prot_Q495W5 [extracellular] -> H+ [endoplasmic reticulum] + LacCer pool [endoplasmic reticulum] + UDP [endoplasmic reticulum]
   Genes: POFUT4

190. (No36)
   pmet_HMR_0765 [endoplasmic reticulum] + 5.4616e-08 prot_Q6UX72 [extracellular] -> H+ [endoplasmic reticulum] + LacCer pool [endoplasmic reticulum] + UDP [endoplasmic reticulum]
   Genes: B3GNT9

191. Beta-1, 4 N-Acetylgalactosaminyltransferase (No1)
   UDP-N-acetyl-D-galactosamine [Golgi apparatus] + Galactosyl Glucosyl Ceramide [Golgi apparatus] + 3.0418e-08 prot_Q00973 [extracellular] -> GA2 [Golgi apparatus] + H+ [Golgi apparatus] + UDP [Golgi apparatus]
   Genes: B4GALNT1

192. Beta-Galactosidase, Lysosomal (arm)
   H2O + Ganglioside Gm1 -> pmet_BGAL1l  (lysosome)
   Genes: CTSA or GALNS or GLB1 or GM2A or PSAP or NEU1

193. Beta-Galactosidase, Lysosomal (No1)
   1.5632e-07 prot_P10619 [extracellular] + pmet_BGAL1l [lysosome] -> galactose [lysosome] + GM2 [lysosome]
   Genes: CTSA

194. Hexosaminidase A, Lysosomal (No1)
   GM2 [lysosome] + H2O [lysosome] + 2.0032e-07 prot_P07686 [extracellular] + 2.0032e-07 prot_P06865 [extracellular] + 2.0032e-07 prot_P17900 [extracellular] -> GM3 [lysosome] + N-acetylgalactosamine [lysosome]
   Genes: HEXB and GM2A and HEXA

195. Sialidase, Lysosomal (Neu1) (No1)
   GM3 [lysosome] + H2O [lysosome] + 1.5632e-07 prot_P16278 [extracellular] + 1.5632e-07 prot_P10619 [extracellular] + 1.5632e-07 prot_Q99519 [extracellular] + 1.5632e-07 prot_P34059 [extracellular] -> N-acetylneuraminate [lysosome] + Galactosyl Glucosyl Ceramide [lysosome]
   Genes: CTSA and GALNS and GLB1 and NEU1

196. Beta-Galactosidase, Lysosomal (No2)
   5.1824e-05 prot_P34059 [extracellular] + pmet_BGAL1l [lysosome] -> galactose [lysosome] + GM2 [lysosome]
   Genes: GALNS

197. Beta-Galactosidase, Lysosomal (No3)
   1.9069e-06 prot_P16278 [extracellular] + pmet_BGAL1l [lysosome] -> galactose [lysosome] + GM2 [lysosome]
   Genes: GLB1

198. Beta-Galactosidase, Lysosomal (No4)
   pmet_BGAL1l [lysosome] + 1.5632e-07 prot_P17900 [extracellular] -> galactose [lysosome] + GM2 [lysosome]
   Genes: GM2A

199. Beta-Galactosidase, Lysosomal (No5)
   pmet_BGAL1l [lysosome] + 1.5632e-07 prot_P07602 [extracellular] -> galactose [lysosome] + GM2 [lysosome]
   Genes: PSAP

200. Beta-Galactosidase, Lysosomal (No6)
   1.2077e-05 prot_Q99519 [extracellular] + pmet_BGAL1l [lysosome] -> galactose [lysosome] + GM2 [lysosome]
   Genes: NEU1

201. Beta-Galactosidase, Lysosomal (arm)
   H2O + GA1 -> pmet_BGAL2l  (lysosome)
   Genes: CTSA or GALNS or GLB1 or GM2A or PSAP or NEU1

202. Beta-Galactosidase, Lysosomal (No1)
   1.5632e-07 prot_P10619 [extracellular] + pmet_BGAL2l [lysosome] -> galactose [lysosome] + GA2 [lysosome]
   Genes: CTSA

203. Hexosaminidase A;Lysosomal Or Hexosaminidase B;Lysosomal (arm)
   H2O + GA2 -> pmet_HEXAHBl  (lysosome)
   Genes: (HEXB and GM2A and HEXA) or (HEXB and GM2A)

204. Hexosaminidase A;Lysosomal Or Hexosaminidase B;Lysosomal (No1)
   2.0032e-07 prot_P07686 [extracellular] + 2.0032e-07 prot_P06865 [extracellular] + 2.0032e-07 prot_P17900 [extracellular] + pmet_HEXAHBl [lysosome] -> N-acetylgalactosamine [lysosome] + Galactosyl Glucosyl Ceramide [lysosome]
   Genes: HEXB and GM2A and HEXA

205. Hexosaminidase A;Lysosomal Or Hexosaminidase B;Lysosomal (No2)
   2.0032e-07 prot_P07686 [extracellular] + 2.0032e-07 prot_P17900 [extracellular] + pmet_HEXAHBl [lysosome] -> N-acetylgalactosamine [lysosome] + Galactosyl Glucosyl Ceramide [lysosome]
   Genes: HEXB and GM2A

206. Beta-Galactosidase, Lysosomal (No2)
   5.1824e-05 prot_P34059 [extracellular] + pmet_BGAL2l [lysosome] -> galactose [lysosome] + GA2 [lysosome]
   Genes: GALNS

207. Beta-Galactosidase, Lysosomal (No3)
   1.9069e-06 prot_P16278 [extracellular] + pmet_BGAL2l [lysosome] -> galactose [lysosome] + GA2 [lysosome]
   Genes: GLB1

208. Beta-Galactosidase, Lysosomal (No4)
   1.5632e-07 prot_P17900 [extracellular] + pmet_BGAL2l [lysosome] -> galactose [lysosome] + GA2 [lysosome]
   Genes: GM2A

209. Beta-Galactosidase, Lysosomal (No5)
   1.5632e-07 prot_P07602 [extracellular] + pmet_BGAL2l [lysosome] -> galactose [lysosome] + GA2 [lysosome]
   Genes: PSAP

210. Beta-Galactosidase, Lysosomal (No6)
   1.2077e-05 prot_Q99519 [extracellular] + pmet_BGAL2l [lysosome] -> galactose [lysosome] + GA2 [lysosome]
   Genes: NEU1

211. Beta-Galactosidase, Lysosomal (No1)
   H2O [lysosome] + GD1b [lysosome] + 1.9069e-06 prot_P16278 [extracellular] -> galactose [lysosome] + GD2 [lysosome]
   Genes: GLB1

212. Hexosaminidase A, Lysosomal (No1)
   H2O [lysosome] + GD2 [lysosome] + 2.0032e-07 prot_P07686 [extracellular] + 2.0032e-07 prot_P06865 [extracellular] -> N-acetylgalactosamine [lysosome] + GD3 [lysosome]
   Genes: HEXB and HEXA

213. Alpha-Galactosidase, Lysosomal (No1)
   globotriaosylceramide [lysosome] + H2O [lysosome] + 2.7778e-11 prot_P06280 [extracellular] + 2.7778e-11 prot_P07602 [extracellular] -> galactose [lysosome] + Galactosyl Glucosyl Ceramide [lysosome]
   Genes: GLA and PSAP

214. Sialidase, Plasma Membrane (Neu3) (No1)
   H2O + GD1a + 1.2077e-05 prot_Q9UQ49 -> N-acetylneuraminate + Ganglioside Gm1  (extracellular)
   Genes: NEU3

215. Sialidase, Plasma Membrane (Neu3) (No1)
   H2O + GD3 + 1.2077e-05 prot_Q9UQ49 -> N-acetylneuraminate + GM3  (extracellular)
   Genes: NEU3

216. Sialidase, Plasma Membrane (Neu3) (No1)
   H2O + GM3 + 1.2077e-05 prot_Q9UQ49 -> N-acetylneuraminate + Galactosyl Glucosyl Ceramide  (extracellular)
   Genes: NEU3

217. Beta-Galactosidase, Plasma Membrane (No1)
   H2O + Galactosyl Glucosyl Ceramide + 1.9069e-06 prot_P16278 -> galactose + glucosylceramide pool  (extracellular)
   Genes: GLB1

218. (arm)
   galactose + glucosylceramide pool -> pmet_HMR_0766  (extracellular)
   Genes: GLB1L or GLB1

219. (No1)
   pmet_HMR_0766 + 6.2704e-07 prot_Q6UWU2 -> H2O + LacCer pool  (extracellular)
   Genes: GLB1L

220. (No2)
   1.9069e-06 prot_P16278 + pmet_HMR_0766 -> H2O + LacCer pool  (extracellular)
   Genes: GLB1

221. Beta-Glucosidase, Plasma Membrane (Gba2) (No1)
   glucosylceramide pool + H2O + 7.9365e-06 prot_Q9HCG7 -> glucose + ceramide pool  (extracellular)
   Genes: GBA2

222. Sphingomyelin Synthase 2 (No1)
   PC-LD pool + ceramide pool + 0.00017921 prot_Q8NHU3 -> SM pool + 1,2-diacylglycerol-LD-PC pool  (extracellular)
   Genes: SGMS2

223. Sialidase, Plasma Membrane (Neu3) (No1)
   GQ1b + H2O + 1.2077e-05 prot_Q9UQ49 -> N-acetylneuraminate + GT1b  (extracellular)
   Genes: NEU3

224. Sialidase, Plasma Membrane (Neu3) (No1)
   H2O + GT1b + 1.2077e-05 prot_Q9UQ49 -> N-acetylneuraminate + GD1b  (extracellular)
   Genes: NEU3

225. Sialidase, Plasma Membrane (Neu3) (No1)
   H2O + GD1b + 1.2077e-05 prot_Q9UQ49 -> N-acetylneuraminate + Ganglioside Gm1  (extracellular)
   Genes: NEU3

226. Sialidase, Plasma Membrane (Neu3) (No1)
   H2O + GD2 + 1.2077e-05 prot_Q9UQ49 -> GM2 + N-acetylneuraminate  (extracellular)
   Genes: NEU3

227. Hexosaminidase A, Plasma Membrane (No1)
   H2O + GM2 + 2.0032e-07 prot_P07686 + 2.0032e-07 prot_P06865 + 2.0032e-07 prot_P17900 -> N-acetylgalactosamine + GM3  (extracellular)
   Genes: HEXB and GM2A and HEXA

228. Sialidase, Plasma Membrane (Neu3) (No1)
   H2O + GM1b + 1.2077e-05 prot_Q9UQ49 -> N-acetylneuraminate + GA1  (extracellular)
   Genes: NEU3

Subsystem: Sphingolipid metabolism